Biosynthesis of cofactors - Cyanistes caeruleus (blue tit)
KEGG pathway ccae01240
Organism: Cyanistes caeruleus (blue tit) (Eukaryotes > Animals > Birds > Passeriformes)
Projected from a reference pathway through KEGG orthologs, so not all of it need apply to this organism.
Class: Pathway map

## Ubiquinone biosynthesis, eukaryotes, 4-hydroxybenzoate + polyprenyl-PP => ubiquinone (module M00128, complete in this genome)
(1) 4-Hydroxybenzoate + all-trans-Polyprenyl diphosphate => 4-Hydroxy-3-polyprenylbenzoate. all-trans-Polyprenyl diphosphate + 4-Hydroxybenzoate <=> 4-Hydroxy-3-polyprenylbenzoate + Diphosphate (R05000, EC 2.5.1.39). Catalysed by 4-hydroxybenzoate polyprenyltransferase: COQ2 (111928870).
(2) 4-Hydroxy-3-polyprenylbenzoate => 3,4-Dihydroxy-5-polyprenylbenzoate. 4-Hydroxy-3-polyprenylbenzoate + 2 Reduced [2Fe-2S] ferredoxin + Oxygen + 2 H+ <=> 3,4-Dihydroxy-5-polyprenylbenzoate + 2 Oxidized [2Fe-2S] ferredoxin + H2O (R08770, EC 1.14.15.45). Catalysed by 4-hydroxy-3-polyprenylbenzoate 5-hydroxylase / 2-methoxy-6-polyprenylphenol 4-hydroxylase: COQ6 (111945532).
(3) 3,4-Dihydroxy-5-polyprenylbenzoate => 3-Methoxy-4-hydroxy-5-polyprenylbenzoate. 3,4-Dihydroxy-5-polyprenylbenzoate + S-Adenosyl-L-methionine <=> 3-Methoxy-4-hydroxy-5-polyprenylbenzoate + S-Adenosyl-L-homocysteine (R08771, EC 2.1.1.114). Catalysed by polyprenyldihydroxybenzoate methyltransferase / 3-demethylubiquinol 3-O-methyltransferase: COQ3 (111925696).
(4) 3-Methoxy-4-hydroxy-5-polyprenylbenzoate => 2-Polyprenyl-6-methoxyphenol. 3-Methoxy-4-hydroxy-5-polyprenylbenzoate <=> 2-Polyprenyl-6-methoxyphenol + CO2 (R08772, EC 4.1.1.130). Catalysed by 4-hydroxy-3-methoxy-5-polyprenylbenzoate decarboxylase: COQ4 (111944348).
(5) 2-Polyprenyl-6-methoxyphenol => 2-Methoxy-6-all-trans-polyprenyl-1,4-benzoquinol. 2-Polyprenyl-6-methoxyphenol + 2 Reduced [2Fe-2S] ferredoxin + Oxygen + 2 H+ <=> 2-Methoxy-6-all-trans-polyprenyl-1,4-benzoquinol + 2 Oxidized [2Fe-2S] ferredoxin + H2O (R13426, EC 1.14.15.46). Catalysed by 4-hydroxy-3-polyprenylbenzoate 5-hydroxylase / 2-methoxy-6-polyprenylphenol 4-hydroxylase: COQ6.
(6) 2-Methoxy-6-all-trans-polyprenyl-1,4-benzoquinol => 5-Methoxy-2-methyl-3-(all-trans-polyprenyl)benzene-1,4-diol. S-Adenosyl-L-methionine + 2-Methoxy-6-all-trans-polyprenyl-1,4-benzoquinol <=> S-Adenosyl-L-homocysteine + 5-Methoxy-2-methyl-3-(all-trans-polyprenyl)benzene-1,4-diol (R09737, EC 2.1.1.201). Catalysed by 2-methoxy-6-polyprenyl-1,4-benzoquinol methylase: COQ5 (111944582).
(7) 5-Methoxy-2-methyl-3-(all-trans-polyprenyl)benzene-1,4-diol => 2-Polyprenyl-3-methyl-6-methoxy-1,4-benzoquinone. Reaction R13456. No gene is listed for this step.
(8) 2-Polyprenyl-3-methyl-6-methoxy-1,4-benzoquinone => 2-Polyprenyl-3-methyl-5-hydroxy-6-methoxy-1,4-benzoquinone. 2-Polyprenyl-3-methyl-6-methoxy-1,4-benzoquinone + NADH + Oxygen <=> 2-Polyprenyl-3-methyl-5-hydroxy-6-methoxy-1,4-benzoquinone + NAD+ + H2O (R13408, EC 1.14.13.253). Catalysed by 3-demethoxyubiquinone 3-hydroxylase (NADH): COQ7 (111935987).
(9) 2-Polyprenyl-3-methyl-5-hydroxy-6-methoxy-1,4-benzoquinone => Ubiquinone. 2-Polyprenyl-3-methyl-5-hydroxy-6-methoxy-1,4-benzoquinone + S-Adenosyl-L-methionine <=> Ubiquinone + S-Adenosyl-L-homocysteine (R08781, EC 2.1.1.64). Catalysed by polyprenyldihydroxybenzoate methyltransferase / 3-demethylubiquinol 3-O-methyltransferase: COQ3.

## Ascorbate biosynthesis, animals, glucose-1P => ascorbate (module M00129, complete in this genome)
(1) D-Glucose 1-phosphate => UDP-glucose. UTP + D-Glucose 1-phosphate <=> Diphosphate + UDP-glucose (R00289, EC 2.7.7.9). Catalysed by UTP--glucose-1-phosphate uridylyltransferase: UGP2 (111926536).
(2) UDP-glucose => UDP-glucuronate. UDP-glucose + H2O + 2 NAD+ <=> UDP-glucuronate + 2 NADH + 2 H+ (R00286, EC 1.1.1.22). Catalysed by UDPglucose 6-dehydrogenase: UGDH (111922020).
(3) UDP-glucuronate => beta-D-Glucuronoside. UDP-glucuronate + ROH <=> UDP + beta-D-Glucuronoside (R01383, EC 2.4.1.17). Catalysed by glucuronosyltransferase: 111927793, 111931684, 111931843, 111931844, 111942483, 111945937.
(4) beta-D-Glucuronoside => D-Glucuronate. H2O + beta-D-Glucuronoside <=> D-Glucuronate + Alcohol (R01478, EC 3.2.1.31). Catalysed by beta-glucuronidase: GUSB (111937727).
(5) D-Glucuronate => L-Gulonate. L-Gulonate + NADP+ <=> D-Glucuronate + NADPH + H+ (R01481, EC 1.1.1.2). Catalysed by alcohol dehydrogenase (NADP+): AKR1A1 (111933109).
(6) L-Gulonate => L-Gulono-1,4-lactone. L-Gulono-1,4-lactone + H2O <=> L-Gulonate (R02933, EC 3.1.1.17). Catalysed by gluconolactonase: 111945920, RGN (111945927).
(7) L-Gulono-1,4-lactone => Ascorbate. L-Gulono-1,4-lactone + Oxygen <=> L-xylo-Hexulonolactone + Hydrogen peroxide (R03184, EC 1.1.3.8). Catalysed by L-gulonolactone oxidase: 111927479. Then: Ascorbate <=> L-xylo-Hexulonolactone (R00647). Non-enzymatic. Alternatively: L-Gulono-1,4-lactone + Oxygen <=> Ascorbate + Hydrogen peroxide (R10053, EC 1.1.3.8). Catalysed by L-gulonolactone oxidase: 111927479.

## Adenine ribonucleotide biosynthesis, IMP => ADP,ATP (module M00049, complete in this genome)
(1) IMP => N6-(1,2-Dicarboxyethyl)-AMP. GTP + IMP + L-Aspartate <=> GDP + Orthophosphate + N6-(1,2-Dicarboxyethyl)-AMP (R01135, EC 6.3.4.4). Catalysed by adenylosuccinate synthase: ADSS2 (111927587), ADSS1 (111929761).
(2) N6-(1,2-Dicarboxyethyl)-AMP => AMP. N6-(1,2-Dicarboxyethyl)-AMP <=> Fumarate + AMP (R01083, EC 4.3.2.2). Catalysed by adenylosuccinate lyase: ADSL (111934743).
(3) AMP => ADP. ATP + AMP <=> 2 ADP (R00127, EC 2.7.4.3). Catalysed by adenylate kinase: AK7 (111929546), AK4 (111932886), AK5 (111933163), AK1 (111936952), AK8 (111937021), AK2 (111944897); adenylate kinase: AK6 (111941598); adenylate/nucleoside-diphosphate kinase: AK9 (111927142). Alternatively: Nucleoside triphosphate + AMP <=> NDP + ADP (R00333, EC 2.7.4.10). Catalysed by nucleoside-triphosphate--adenylate kinase: AK3 (111940769).
(4) ADP => ATP. ATP + NDP <=> ADP + Nucleoside triphosphate (R00331, EC 2.7.4.6). Catalysed by nucleoside-diphosphate kinase: 111922165, NME6 (111923207), NME3 (111935863), 111937368, NME2 (111937560), 111944287, NME7 (111945342); adenylate/nucleoside-diphosphate kinase: AK9.

## Pyrimidine ribonucleotide biosynthesis, UMP => UDP/UTP,CDP/CTP (module M00052, complete in this genome)
(1) UMP <=> UDP. ATP + UMP <=> ADP + UDP (R00158, EC 2.7.4.14). Catalysed by UMP-CMP kinase: CMPK1 (111933079); UMP-CMP kinase 2, mitochondrial: CMPK2 (111926046).
(2) UDP <=> UTP. ATP + UDP <=> ADP + UTP (R00156, EC 2.7.4.6). Catalysed by nucleoside-diphosphate kinase: 111922165, NME6, NME3, 111937368, NME2, 111944287, NME7; adenylate/nucleoside-diphosphate kinase: AK9.
(3) UTP => CTP. ATP + UTP + Ammonia <=> ADP + Orthophosphate + CTP (R00571, EC 6.3.4.2). Catalysed by CTP synthase: CTPS2 (111922850), CTPS1 (111939034). Alternatively: ATP + UTP + L-Glutamine + H2O <=> ADP + Orthophosphate + CTP + L-Glutamate (R00573, EC 6.3.4.2). Catalysed by CTP synthase: CTPS2, CTPS1.
(4) CTP <=> CDP. ATP + CDP <=> ADP + CTP (R00570, EC 2.7.4.6). Catalysed by nucleoside-diphosphate kinase: 111922165, NME6, NME3, 111937368, NME2, 111944287, NME7; adenylate/nucleoside-diphosphate kinase: AK9.

## C1-unit interconversion, eukaryotes (module M00141, complete in this genome)
(1) Tetrahydrofolate => 5,10-Methylenetetrahydrofolate. 5,10-Methylenetetrahydrofolate + Glycine + H2O <=> Tetrahydrofolate + L-Serine (R00945, EC 2.1.2.1). Catalysed by glycine hydroxymethyltransferase: SHMT1 (111936151).
(2) 5,10-Methylenetetrahydrofolate <=> 5,10-Methenyltetrahydrofolate. 5,10-Methylenetetrahydrofolate + NADP+ <=> 5,10-Methenyltetrahydrofolate + NADPH (R01220, EC 1.5.1.5). Catalysed by methylenetetrahydrofolate dehydrogenase (NADP+) / methenyltetrahydrofolate cyclohydrolase / formyltetrahydrofolate synthetase: 111945273, MTHFD1 (111945401). Alternatively: 5,10-Methylenetetrahydrofolate + NAD+ <=> 5,10-Methenyltetrahydrofolate + NADH (R01218, EC 1.5.1.15). Catalysed by methylenetetrahydrofolate dehydrogenase(NAD+) / 5,10-methenyltetrahydrofolate cyclohydrolase: 111929467, MTHFD2 (111938875).
(3) 5,10-Methenyltetrahydrofolate <=> 10-Formyltetrahydrofolate. 5,10-Methenyltetrahydrofolate + H2O <=> 10-Formyltetrahydrofolate + H+ (R01655, EC 3.5.4.9). Catalysed by methylenetetrahydrofolate dehydrogenase (NADP+) / methenyltetrahydrofolate cyclohydrolase / formyltetrahydrofolate synthetase: 111945273, MTHFD1; methylenetetrahydrofolate dehydrogenase(NAD+) / 5,10-methenyltetrahydrofolate cyclohydrolase: 111929467, MTHFD2.
(4) 10-Formyltetrahydrofolate => Tetrahydrofolate. Tetrahydrofolate + Formate + ATP <=> ADP + Orthophosphate + 10-Formyltetrahydrofolate (R00943, EC 6.3.4.3). Catalysed by methylenetetrahydrofolate dehydrogenase (NADP+) / methenyltetrahydrofolate cyclohydrolase / formyltetrahydrofolate synthetase: 111945273, MTHFD1; monofunctional C1-tetrahydrofolate synthase, mitochondrial: MTHFD1L (111926699).

## Molybdenum cofactor biosynthesis, GTP => molybdenum cofactor (module M00880, complete in this genome)
(1) GTP => (8S)-3',8-Cyclo-7,8-dihydroguanosine 5'-triphosphate. GTP + S-Adenosyl-L-methionine + Reduced acceptor <=> (8S)-3',8-Cyclo-7,8-dihydroguanosine 5'-triphosphate + 5'-Deoxyadenosine + L-Methionine + Acceptor (R09394, EC 4.1.99.22). Catalysed by GTP 3',8-cyclase / cyclic pyranopterin monophosphate synthase: MOCS1 (111927615).
(2) (8S)-3',8-Cyclo-7,8-dihydroguanosine 5'-triphosphate => Precursor Z. (8S)-3',8-Cyclo-7,8-dihydroguanosine 5'-triphosphate + H2O <=> Precursor Z + Diphosphate (R11372, EC 4.6.1.17). Catalysed by GTP 3',8-cyclase / cyclic pyranopterin monophosphate synthase: MOCS1.
(3) Precursor Z => Molybdopterin. Precursor Z + 2 Thiocarboxy-[sulfur-carrier protein] <=> Molybdopterin + 2 Sulfur-carrier protein (R09395, EC 2.8.1.12). Catalysed by molybdopterin synthase catalytic subunit: 111941465.
(4) Molybdopterin => Adenylated molybdopterin. ATP + Molybdopterin <=> Diphosphate + Adenylated molybdopterin (R09726, EC 2.7.7.75). Catalysed by gephyrin: GPHN (111930303).
(5) Adenylated molybdopterin => Molybdoenzyme molybdenum cofactor. Adenylated molybdopterin + Molybdate <=> Molybdoenzyme molybdenum cofactor + AMP + H2O (R09735, EC 2.10.1.1). Catalysed by gephyrin: GPHN.

## Glutathione biosynthesis, glutamate => glutathione (module M00118, complete in this genome)
(1) L-Glutamate => gamma-L-Glutamyl-L-cysteine. ATP + L-Glutamate + L-Cysteine <=> ADP + Orthophosphate + gamma-L-Glutamyl-L-cysteine (R00894, EC 6.3.2.2). Catalysed by glutamate---cysteine ligase catalytic subunit: GCLC (111925880); glutamate---cysteine ligase regulatory subunit: GCLM (111932786).
(2) gamma-L-Glutamyl-L-cysteine => Glutathione. ATP + gamma-L-Glutamyl-L-cysteine + Glycine <=> ADP + Orthophosphate + Glutathione (R00497, EC 6.3.2.3). Catalysed by glutathione synthase: GSS (111938280).

## Heme biosynthesis, plants and bacteria, glutamate => heme (module M00121, partly present)
(1) L-Glutamate => L-Glutamyl-tRNA(Glu). tRNA(Glu) + L-Glutamate + ATP <=> L-Glutamyl-tRNA(Glu) + Diphosphate + AMP (R05578, EC 6.1.1.17). Catalysed by glutamyl-tRNA synthetase: EARS2 (111922602); bifunctional glutamyl/prolyl-tRNA synthetase: EPRS1 (111926217).
(2) L-Glutamyl-tRNA(Glu) => (S)-4-Amino-5-oxopentanoate. Reaction R04109. No gene is listed for this step.
(3) (S)-4-Amino-5-oxopentanoate => 5-Aminolevulinate. Reaction R02272. No gene is listed for this step.
(4) 5-Aminolevulinate => Porphobilinogen. 2 5-Aminolevulinate <=> Porphobilinogen + 2 H2O (R00036, EC 4.2.1.24). Catalysed by porphobilinogen synthase: ALAD (111944767).
(5) Porphobilinogen => Hydroxymethylbilane. 4 Porphobilinogen + H2O <=> Hydroxymethylbilane + 4 Ammonia (R00084, EC 2.5.1.61). Catalysed by hydroxymethylbilane synthase: HMBS (111922422).
(6) Hydroxymethylbilane => Uroporphyrinogen III. Hydroxymethylbilane <=> Uroporphyrinogen III + H2O (R03165, EC 4.2.1.75). Catalysed by uroporphyrinogen-III synthase: UROS (111931407).
(7) Uroporphyrinogen III => Coproporphyrinogen III. Uroporphyrinogen III <=> Coproporphyrinogen III + 4 CO2 (R03197, EC 4.1.1.37). Catalysed by uroporphyrinogen decarboxylase: UROD (111933122).
(8) Coproporphyrinogen III => Protoporphyrinogen IX. Coproporphyrinogen III + Oxygen <=> Protoporphyrinogen IX + 2 CO2 + 2 H2O (R03220, EC 1.3.3.3). Catalysed by coproporphyrinogen III oxidase: CPOX (111939745).
(9) Protoporphyrinogen IX => Protoporphyrin. Reaction R03222 or R09489 or R12605. No gene is listed for this step.
(10) Protoporphyrin => Heme. Protoporphyrin + Fe2+ <=> Heme + 2 H+ (R00310, EC 4.98.1.1). Catalysed by protoporphyrin/coproporphyrin ferrochelatase: FECH (111941129).

## NAD biosynthesis, tryptophan => quinolinate => NAD (module M00912, partly present)
(1) L-Tryptophan => L-Formylkynurenine. L-Tryptophan + Oxygen <=> L-Formylkynurenine (R00678, EC 1.13.11.11, 1.13.11.52). Catalysed by tryptophan 2,3-dioxygenase: TDO2 (111927851); indoleamine 2,3-dioxygenase: IDO2 (111938853).
(2) L-Formylkynurenine => L-Kynurenine. L-Formylkynurenine + H2O <=> Formate + L-Kynurenine (R01959, EC 3.5.1.9). Catalysed by arylformamidase: AFMID (111937483).
(3) L-Kynurenine => 3-Hydroxy-L-kynurenine. L-Kynurenine + Oxygen + NADPH + H+ <=> 3-Hydroxy-L-kynurenine + NADP+ + H2O (R01960, EC 1.14.13.9). Catalysed by kynurenine 3-monooxygenase: KMO (111931899).
(4) 3-Hydroxy-L-kynurenine => 3-Hydroxyanthranilate. 3-Hydroxy-L-kynurenine + H2O <=> 3-Hydroxyanthranilate + L-Alanine (R02668, EC 3.7.1.3). Catalysed by kynureninase: KYNU (111932334).
(5) 3-Hydroxyanthranilate => 2-Amino-3-carboxymuconate semialdehyde. 3-Hydroxyanthranilate + Oxygen <=> 2-Amino-3-carboxymuconate semialdehyde (R02665, EC 1.13.11.6). Catalysed by 3-hydroxyanthranilate 3,4-dioxygenase: HAAO (111926145).
(6) 2-Amino-3-carboxymuconate semialdehyde => Quinolinate. Quinolinate + H2O <=> 2-Amino-3-carboxymuconate semialdehyde (R04293). Non-enzymatic.
(7) Quinolinate => Nicotinate D-ribonucleotide. Reaction R03348. No gene is listed for this step.
(8) Nicotinate D-ribonucleotide => Deamino-NAD+. ATP + Nicotinate D-ribonucleotide <=> Diphosphate + Deamino-NAD+ (R03005, EC 2.7.7.1, 2.7.7.18). Catalysed by nicotinamide mononucleotide adenylyltransferase: NMNAT2 (111932551), NMNAT3 (111933747), NMNAT1 (111942771).
(9) Deamino-NAD+ => NAD+. ATP + Deamino-NAD+ + L-Glutamine + H2O <=> AMP + Diphosphate + NAD+ + L-Glutamate (R00257, EC 6.3.5.1). Catalysed by NAD+ synthase (glutamine-hydrolysing): NADSYN1 (111930661).

## De novo pyrimidine biosynthesis, glutamine (+ PRPP) => UMP (module M00051, partly present)
(1) L-Glutamine => Carbamoyl phosphate. 2 ATP + L-Glutamine + HCO3- + H2O <=> 2 ADP + Orthophosphate + L-Glutamate + Carbamoyl phosphate (R00575, EC 6.3.5.5). Catalysed by carbamoyl-phosphate synthase / aspartate carbamoyltransferase / dihydroorotase: CAD (111927462).
(2) Carbamoyl phosphate => N-Carbamoyl-L-aspartate. Carbamoyl phosphate + L-Aspartate <=> Orthophosphate + N-Carbamoyl-L-aspartate (R01397, EC 2.1.3.2). Catalysed by carbamoyl-phosphate synthase / aspartate carbamoyltransferase / dihydroorotase: CAD.
(3) N-Carbamoyl-L-aspartate => (S)-Dihydroorotate. (S)-Dihydroorotate + H2O <=> N-Carbamoyl-L-aspartate (R01993, EC 3.5.2.3). Catalysed by carbamoyl-phosphate synthase / aspartate carbamoyltransferase / dihydroorotase: CAD.
(4) (S)-Dihydroorotate => Orotate. (S)-Dihydroorotate + Quinone <=> Orotate + Hydroquinone (R01868, EC 1.3.5.2). Catalysed by dihydroorotate dehydrogenase: DHODH (111945495).
(5) Orotate + 5-Phospho-alpha-D-ribose 1-diphosphate => Orotidine 5'-phosphate. Orotidine 5'-phosphate + Diphosphate <=> Orotate + 5-Phospho-alpha-D-ribose 1-diphosphate (R01870, EC 2.4.2.10). Catalysed by uridine monophosphate synthetase: UMPS (111931757).
(6) Orotidine 5'-phosphate => UMP. Orotidine 5'-phosphate <=> UMP + CO2 (R00965, EC 4.1.1.23). Catalysed by uridine monophosphate synthetase: UMPS.

## Lipoic acid biosynthesis, plants and bacteria, octanoyl-ACP => dihydrolipoyl-E2/H (module M00881, partly present)
(1) Octanoyl-[acp] => [Lipoyl-carrier protein E2]-N6-octanoyl-L-lysine. Octanoyl-[acp] + Lipoyl-carrier protein E2 <=> [Lipoyl-carrier protein E2]-N6-octanoyl-L-lysine + Acyl-carrier protein (R12427, EC 2.3.1.181). Catalysed by lipoyltransferase 1: LIPT1 (111922025).
(2) [Lipoyl-carrier protein E2]-N6-octanoyl-L-lysine => Enzyme N6-(dihydrolipoyl)lysine. [Lipoyl-carrier protein E2]-N6-octanoyl-L-lysine + [Fe-S] cluster scaffold protein carrying a [4Fe-4S]2+ cluster + 2 S-Adenosyl-L-methionine + 2 Reduced [2Fe-2S] ferredoxin + 8 H+ <=> Enzyme N6-(dihydrolipoyl)lysine + [Fe-S] cluster scaffold protein + 2 Hydrogen sulfide + 4 Fe2+ + 2 L-Methionine + 2 5'-Deoxyadenosine + 2 Oxidized [2Fe-2S] ferredoxin (R12423, EC 2.8.1.8). Catalysed by lipoyl synthase: 111922019, LIAS (111928092).
(3) From the substrate of step 1: Octanoyl-[acp] => [Glycine cleavage system H]-N6-octanoyl-L-lysine. Reaction R12428. No gene is listed for this step.
(4) [Glycine cleavage system H]-N6-octanoyl-L-lysine => Dihydrolipoylprotein. [Glycine cleavage system H]-N6-octanoyl-L-lysine + [Fe-S] cluster scaffold protein carrying a [4Fe-4S]2+ cluster + 2 S-Adenosyl-L-methionine + 2 Reduced [2Fe-2S] ferredoxin + 8 H+ <=> Dihydrolipoylprotein + [Fe-S] cluster scaffold protein + 2 Hydrogen sulfide + 4 Fe2+ + 2 L-Methionine + 2 5'-Deoxyadenosine + 2 Oxidized [2Fe-2S] ferredoxin (R12424, EC 2.8.1.8). Catalysed by lipoyl synthase: 111922019, LIAS.

## Further reactions
* Malonyl-[acp] methyl ester => 3-Ketoglutaryl-[acp] methyl ester. Malonyl-[acp] methyl ester + Malonyl-[acyl-carrier protein] <=> 3-Ketoglutaryl-[acp] methyl ester + CO2 + Acyl-carrier protein (R10115, EC 2.3.1.179). Catalysed by 3-oxoacyl-[acyl-carrier-protein] synthase II: OXSM (111923488).
* Glutaryl-[acp] methyl ester => 3-Ketopimeloyl-[acp] methyl ester. Glutaryl-[acp] methyl ester + Malonyl-[acyl-carrier protein] <=> 3-Ketopimeloyl-[acp] methyl ester + CO2 + Acyl-carrier protein (R10119, EC 2.3.1.179). Catalysed by 3-oxoacyl-[acyl-carrier-protein] synthase II: OXSM.
* Riboflavin => FMN. ATP + Riboflavin <=> ADP + FMN (R00549, EC 2.7.1.26). Catalysed by riboflavin kinase: RFK (111940776).
* FMN => FAD. ATP + FMN <=> Diphosphate + FAD (R00161, EC 2.7.7.2). Catalysed by FAD synthetase: FLAD1 (111939547).
* 5-Methoxy-2-methyl-3-(all-trans-polyprenyl)benzene-1,4-diol => 3-Demethylubiquinol. 5-Methoxy-2-methyl-3-(all-trans-polyprenyl)benzene-1,4-diol + Reduced acceptor + Oxygen <=> 3-Demethylubiquinol + Acceptor + H2O (R12067, EC 1.14.99.60). Catalysed by 3-demethoxyubiquinol 3-hydroxylase: COQ7.
* Cob(II)yrinate a,c diamide => Adenosyl cobyrinate a,c diamide. 2 ATP + 2 Cob(II)yrinate a,c diamide + [Reduced NADPH---hemoprotein reductase] <=> 2 Triphosphate + 2 Adenosyl cobyrinate a,c diamide + [Oxidized NADPH---hemoprotein reductase] (R12184, EC 2.5.1.17). Catalysed by cob(I)alamin adenosyltransferase: MMAB (111936720).
* Coproporphyrin III => Fe-coproporphyrin III. Fe-coproporphyrin III + 2 H+ <=> Coproporphyrin III + Fe2+ (R11329, EC 4.99.1.9). Catalysed by protoporphyrin/coproporphyrin ferrochelatase: FECH.
* D-Fructose 6-phosphate => D-Mannose 6-phosphate. D-Mannose 6-phosphate <=> D-Fructose 6-phosphate (R00772, EC 5.3.1.8). Catalysed by mannose-6-phosphate isomerase: MPI (111934273).
* D-Mannose 6-phosphate <=> D-Mannose 1-phosphate (R01818, EC 5.4.2.8). Catalysed by phosphomannomutase: PMM1 (111934484), PMM2 (111936255).
* D-Mannose 1-phosphate => GDP-mannose. GTP + D-Mannose 1-phosphate <=> Diphosphate + GDP-mannose (R00885, EC 2.7.7.13). Catalysed by mannose-1-phosphate guanylyltransferase: GMPPB (111935209), GMPPA (111943120).
* Glycine => 5-Aminolevulinate. Succinyl-CoA + Glycine <=> 5-Aminolevulinate + CoA + CO2 (R00830, EC 2.3.1.37). Catalysed by 5-aminolevulinate synthase: ALAS1 (111935158).
* Dihydropteroate => Dihydrofolate. ATP + Dihydropteroate + L-Glutamate <=> ADP + Orthophosphate + Dihydrofolate (R02237, EC 6.3.2.17). Catalysed by folylpolyglutamate synthase: FPGS (111936956).
* Dihydrofolate <=> Tetrahydrofolate. Tetrahydrofolate + NAD+ <=> Dihydrofolate + NADH + H+ (R00936, EC 1.5.1.3). Catalysed by dihydrofolate reductase: DHFR (111941660).
* Dihydrofolate <=> Tetrahydrofolate. Tetrahydrofolate + NADP+ <=> Dihydrofolate + NADPH + H+ (R00939, EC 1.5.1.3). Catalysed by dihydrofolate reductase: DHFR.
* 2-Oxo-3-hydroxy-4-phosphobutanoate <=> O-Phospho-4-hydroxy-L-threonine. O-Phospho-4-hydroxy-L-threonine + 2-Oxoglutarate <=> 2-Oxo-3-hydroxy-4-phosphobutanoate + L-Glutamate (R05085, EC 2.6.1.52). Catalysed by phosphoserine aminotransferase: PSAT1 (111940598).
* (R)-4'-Phosphopantothenoyl-L-cysteine => Pantetheine 4'-phosphate. (R)-4'-Phosphopantothenoyl-L-cysteine <=> Pantetheine 4'-phosphate + CO2 (R03269, EC 4.1.1.36). Catalysed by phosphopantothenoylcysteine decarboxylase: PPCDC (111934270).
* Pantetheine 4'-phosphate => Dephospho-CoA. ATP + Pantetheine 4'-phosphate <=> Diphosphate + Dephospho-CoA (R03035, EC 2.7.7.3). Catalysed by phosphopantetheine adenylyltransferase / dephospho-CoA kinase: COASY (111945936).
* Thiamin monophosphate => Thiamine. Thiamin monophosphate + H2O <=> Thiamine + Orthophosphate (R02135, EC 3.1.3.1). Catalysed by alkaline phosphatase: ALPI (111933403), 111933413, ALPL (111938447).
* Thiamine => Thiamin diphosphate. ATP + Thiamine <=> AMP + Thiamin diphosphate (R00619, EC 2.7.6.2). Catalysed by thiamine pyrophosphokinase: TPK1 (111923654).
* L-Valine <=> 3-Methyl-2-oxobutanoic acid. L-Valine + 2-Oxoglutarate <=> 3-Methyl-2-oxobutanoic acid + L-Glutamate (R01214, EC 2.6.1.42). Catalysed by branched-chain amino acid aminotransferase: BCAT1 (111930227), BCAT2 (111945232).
* Pantothenate => D-4'-Phosphopantothenate. ATP + Pantothenate <=> ADP + D-4'-Phosphopantothenate (R03018, EC 2.7.1.33). Catalysed by type II pantothenate kinase: PANK2 (111929112), PANK1 (111931172), PANK3 (111935737).
* Dephospho-CoA => CoA. ATP + Dephospho-CoA <=> ADP + CoA (R00130, EC 2.7.1.24). Catalysed by phosphopantetheine adenylyltransferase / dephospho-CoA kinase: COASY.
* 3-Aminopropanal => beta-Alanine. 3-Aminopropanal + NAD+ + H2O <=> beta-Alanine + NADH + H+ (R00904, EC 1.2.1.3). Catalysed by aldehyde dehydrogenase (NAD+): ALDH2 (111936423), 111937815, 111937817.
* Dihydrolipoylprotein => Enzyme N6-(dihydrolipoyl)lysine. Dihydrolipoylprotein + Lipoyl-carrier protein E2 <=> Glycine cleavage system H + Enzyme N6-(dihydrolipoyl)lysine (R12432, EC 2.3.1.204). Catalysed by lipoyltransferase 1: LIPT1.
* 7,8-Dihydroneopterin 3'-triphosphate => 7,8-Dihydroneopterin. 7,8-Dihydroneopterin 3'-triphosphate + 3 H2O <=> 7,8-Dihydroneopterin + 3 Orthophosphate (R04620, EC 3.1.3.1). Catalysed by alkaline phosphatase: ALPI, 111933413, ALPL.
* Phylloquinol => Vitamin K1 epoxide. Gla protein + Vitamin K1 epoxide + H2O <=> Gla protein precursor + Phylloquinol + CO2 + Oxygen (R05144, EC 4.1.1.90). Catalysed by vitamin K-dependent gamma-carboxylase: GGCX (111944157).
* Vitamin K1 epoxide => Phylloquinone. Phylloquinone + Oxidized dithiothreitol + H2O <=> Vitamin K1 epoxide + Dithiothreitol (R03511, EC 1.17.4.4). Catalysed by vitamin-K-epoxide reductase (warfarin-sensitive): 111922267, VKORC1L1 (111937938).
* Heme => Heme O. Heme + H2O + trans,trans-Farnesyl diphosphate <=> Heme O + Diphosphate (R07411, EC 2.5.1.141). Catalysed by heme o synthase: COX10 (111937172).
* Heme O => Heme A. Heme O + H2O + 2 Acceptor <=> Heme A + 2 Reduced acceptor (R07412, EC 1.17.99.9). Catalysed by heme a synthase: COX15 (111945444).
* GTP => 7,8-Dihydroneopterin 3'-triphosphate. GTP + H2O <=> 7,8-Dihydroneopterin 3'-triphosphate + Formate (R00424, EC 3.5.4.16). Catalysed by GTP cyclohydrolase IA: GCH1 (111929527).
* 7,8-Dihydroneopterin 3'-triphosphate => 6-Pyruvoyltetrahydropterin. 7,8-Dihydroneopterin 3'-triphosphate <=> 6-Pyruvoyltetrahydropterin + Triphosphate (R04286, EC 4.2.3.12). Catalysed by 6-pyruvoyltetrahydropterin/6-carboxytetrahydropterin synthase: PTS (111939278).
* 6-Pyruvoyltetrahydropterin => Tetrahydrobiopterin. Tetrahydrobiopterin + 2 NADP+ <=> 6-Pyruvoyltetrahydropterin + 2 NADPH + 2 H+ (R08208, EC 1.1.1.153). Catalysed by sepiapterin reductase: SPR (111944527).
* Menaquinol => 2,3-Epoxymenaquinone. 2,3-Epoxymenaquinone + Gla protein + H2O <=> Menaquinol + Gla protein precursor + CO2 + Oxygen (R09991, EC 4.1.1.90). Catalysed by vitamin K-dependent gamma-carboxylase: GGCX.
* 2,3-Epoxymenaquinone => Menaquinone. 2,3-Epoxymenaquinone + Dithiothreitol <=> Menaquinone + Oxidized dithiothreitol + H2O (R09992, EC 1.17.4.4). Catalysed by vitamin-K-epoxide reductase (warfarin-sensitive): 111922267, VKORC1L1.
* NAD+ => NADP+. ATP + NAD+ <=> ADP + NADP+ (R00104, EC 2.7.1.23). Catalysed by NAD+ kinase: NADK (111938637), NADK2 (111940977).
* Dihydrofolate <=> Folate. Dihydrofolate + NAD+ <=> Folate + NADH + H+ (R02235, EC 1.5.1.3). Catalysed by dihydrofolate reductase: DHFR.
* Folate => Tetrahydrofolate. Tetrahydrofolate + 2 NAD+ <=> Folate + 2 NADH + 2 H+ (R00937, EC 1.5.1.3). Catalysed by dihydrofolate reductase: DHFR.
* Tetrahydrofolate <=> THF-L-glutamate. ATP + Tetrahydrofolate + L-Glutamate <=> ADP + Orthophosphate + THF-L-glutamate (R00942, EC 6.3.2.17). Catalysed by folylpolyglutamate synthase: FPGS.
* Folate => Tetrahydrofolate. Tetrahydrofolate + 2 NADP+ <=> Folate + 2 NADPH + 2 H+ (R00940, EC 1.5.1.3). Catalysed by dihydrofolate reductase: DHFR.
* Dihydrofolate <=> Folate. Dihydrofolate + NADP+ <=> Folate + NADPH + H+ (R02236, EC 1.5.1.3). Catalysed by dihydrofolate reductase: DHFR.
* Enzyme N6-(dihydrolipoyl)lysine <=> Enzyme N6-(lipoyl)lysine. Enzyme N6-(dihydrolipoyl)lysine + NAD+ <=> Enzyme N6-(lipoyl)lysine + NADH + H+ (R07618, EC 1.8.1.4). Catalysed by dihydrolipoyl dehydrogenase: DLD (111923058).
* beta-Carotene => Retinal. beta-Carotene + Oxygen <=> 2 Retinal (R00032, EC 1.13.11.63). Catalysed by beta-carotene 15,15'-dioxygenase: BCO1 (111934459).
* Pyridoxal <=> Pyridoxal phosphate. Pyridoxal phosphate + H2O <=> Pyridoxal + Orthophosphate (R00173, EC 3.1.3.74). Catalysed by pyridoxal phosphatase: PDXP (111935173); pyridoxal phosphate phosphatase PHOSPHO2: PHOSPHO2 (111932106).
* Pyridoxal <=> Pyridoxal phosphate. ATP + Pyridoxal <=> ADP + Pyridoxal phosphate (R00174, EC 2.7.1.35). Catalysed by pyridoxine kinase: PDXK (111927328).
* L-Methionine => S-Adenosyl-L-methionine. Orthophosphate + Diphosphate + S-Adenosyl-L-methionine <=> ATP + L-Methionine + H2O (R00177, EC 2.5.1.6). Catalysed by S-adenosylmethionine synthetase: MAT1A (111931012), MAT2B (111935750), MAT2A (111938906).
* Nicotinate => Nicotinate D-ribonucleotide. Nicotinate D-ribonucleotide + Diphosphate + ADP + Orthophosphate <=> Nicotinate + 5-Phospho-alpha-D-ribose 1-diphosphate + ATP + H2O + H+ (R01724, EC 6.3.4.21). Catalysed by nicotinate phosphoribosyltransferase: NAPRT (111925092).
* Cob(I)alamin => Cobamide coenzyme. ATP + Cob(I)alamin <=> Triphosphate + Cobamide coenzyme (R01492, EC 2.5.1.17). Catalysed by cob(I)alamin adenosyltransferase: MMAB.
* Pyridoxine <=> Pyridoxine phosphate. ATP + Pyridoxine <=> ADP + Pyridoxine phosphate (R01909, EC 2.7.1.35). Catalysed by pyridoxine kinase: PDXK.
* Pyridoxine <=> Pyridoxine phosphate. Pyridoxine + Orthophosphate <=> Pyridoxine phosphate + H2O (R01911, EC 3.1.3.74). Catalysed by pyridoxal phosphatase: PDXP; pyridoxal phosphate phosphatase PHOSPHO2: PHOSPHO2.
* Retinol <=> Retinal. Retinol + NAD+ <=> Retinal + NADH + H+ (R02124, EC 1.1.1.105). Catalysed by all-trans-retinol dehydrogenase (NAD+): SDR16C5 (111924712), 111924713.
* 3-(4-Hydroxyphenyl)pyruvate => Homogentisate. 3-(4-Hydroxyphenyl)pyruvate + Oxygen <=> Homogentisate + CO2 (R02521, EC 1.13.11.27). Catalysed by 4-hydroxyphenylpyruvate dioxygenase: HPD (111936398).
* L-Cysteine => [Enzyme]-S-sulfanylcysteine. [Enzyme]-cysteine + L-Cysteine <=> [Enzyme]-S-sulfanylcysteine + L-Alanine (R07460, EC 2.8.1.7). Catalysed by cysteine desulfurase: NFS1 (111938366).
* Retinol <=> Retinal. Retinol + NADP+ <=> Retinal + NADPH + H+ (R08379, EC 1.1.1.300). Catalysed by short-chain dehydrogenase/reductase 3: DHRS3 (111938724); retinol dehydrogenase 12: 111930091.
* 7,8-Dihydrobiopterin => Tetrahydrobiopterin. Tetrahydrobiopterin + NADP+ <=> 7,8-Dihydrobiopterin + NADPH + H+ (R11765, EC 1.5.1.3). Catalysed by dihydrofolate reductase: DHFR.
* THF-polyglutamate <=> THF-polyglutamate. ATP + THF-polyglutamate(n) + L-Glutamate <=> ADP + Orthophosphate + THF-polyglutamate(n+1) (R04241, EC 6.3.2.17). Catalysed by folylpolyglutamate synthase: FPGS.
* THF-polyglutamate => Tetrahydrofolate. THF-polyglutamate + (n-1) H2O <=> Tetrahydrofolate + (n-1) L-Glutamate (R04242, EC 3.4.19.9). Catalysed by gamma-glutamyl hydrolase: GGH (111924794).

## Modules complete in this genome
* Ubiquinone biosynthesis, eukaryotes, 4-hydroxybenzoate + polyprenyl-PP => ubiquinone (M00128)
* Ascorbate biosynthesis, animals, glucose-1P => ascorbate (M00129)
* Adenine ribonucleotide biosynthesis, IMP => ADP,ATP (M00049)
* Pyrimidine ribonucleotide biosynthesis, UMP => UDP/UTP,CDP/CTP (M00052)
* C1-unit interconversion, eukaryotes (M00141)
* Glutathione biosynthesis, glutamate => glutathione (M00118)
* Tetrahydrobiopterin biosynthesis, GTP => BH4 (M00842)
* Molybdenum cofactor biosynthesis, GTP => molybdenum cofactor (M00880)
